Cardiolipin Biosynthesis CL(12:0/13:0/14:0/i-16:0) (SMP0189503)

Organism: Homo sapiens
Category: Metabolite Pathway / Metabolic

Description
Cardiolipin (CL) is an important component of the inner mitochondrial membrane where it constitutes about 20% of the total lipid composition. It is essential for the optimal function of numerous enzymes that are involved in mitochondrial energy metabolism (Wikipedia). Cardiolipin biosynthesis occurs mainly in the mitochondria, but there also exists an alternative synthesis route for CDP-diacylglycerol that takes place in the endoplasmic reticulum. This second route may supplement this pathway. All membrane-localized enzymes are coloured dark green in the image. First, dihydroxyacetone phosphate (or glycerone phosphate) from glycolysis is used by the cytosolic enzyme glycerol-3-phosphate dehydrogenase [NAD(+)] to synthesize sn-glycerol 3-phosphate. Second, the mitochondrial outer membrane enzyme glycerol-3-phosphate acyltransferase esterifies an acyl-group to the sn-1 position of sn-glycerol 3-phosphate to form 1-acyl-sn-glycerol 3-phosphate (lysophosphatidic acid or LPA). Third, the enzyme 1-acyl-sn-glycerol-3-phosphate acyltransferase converts LPA into phosphatidic acid (PA or 1,2-diacyl-sn-glycerol 3-phosphate) by esterifying an acyl-group to the sn-2 position of the glycerol backbone. PA is then transferred to the inner mitochondrial membrane to continue cardiolipin synthesis. Fourth, magnesium-dependent phosphatidate cytidylyltransferase catalyzes the conversion of PA into CDP-diacylglycerol. Fifth, CDP-diacylglycerol--glycerol-3-phosphate 3-phosphatidyltransferase synthesizes phosphatidylglycerophosphate (PGP). Sixth, phosphatidylglycerophosphatase and protein-tyrosine phosphatase dephosphorylates PGP to form phosphatidylglycerol (PG). Last, cardiolipin synthase catalyzes the synthesis of cardiolipin by transferring a phosphatidyl group from a second CDP-diacylglycerol to PG. It requires a divalent metal cation cofactor.

Reactions among these elements
1. Dihydroxyacetone phosphate + NADH => Glycerol 3-phosphate + NAD; enzyme: Glycerol-3-phosphate dehydrogenase [NAD(+)], cytoplasmic (GPD1)
2. Lauroyl-CoA + Glycerol 3-phosphate => Coenzyme A + LysoPA(12:0/0:0); enzyme: Glycerol-3-phosphate acyltransferase (GPAM), glycerol-3-phosphate acyltransferase

Proteins
Glycerol-3-phosphate dehydrogenase [NAD(+)], cytoplasmic (GPD1, P21695); 1-Acyl-sn-glycerol-3-phosphate acyltransferase epsilon (AGPAT5, Q9NUQ2); Phosphatidate cytidylyltransferase 2 (CDS2, O95674); CDP-diacylglycerol--glycerol-3-phosphate 3-phosphatidyltransferase, mitochondrial (PGS1, Q32NB8); Phosphatidylglycerophosphatase and protein-tyrosine phosphatase 1 (PTPMT1, Q8WUK0); Cardiolipin synthase (CRLS1, Q9UJA2); Glycerol-3-phosphate acyltransferase

Genes in the diagram
GPAM

Metabolites
Coenzyme A; Cytidine monophosphate; Cytidine triphosphate; Dihydroxyacetone phosphate; Glycerol 3-phosphate; Hydrogen Ion; Lauroyl-CoA; LysoPA(12:0/0:0); NAD; NADH; PG(16:0/16:0); Phosphate; Pyrophosphate; Tridecanoyl-CoA; Water

References
PMID 16678169, PMID 21173190, PMID 22409430, PMID 16460752, PMID 24549054, PMID 7772607, PMID 14702039, PMID 17974005